One subsystem of Model Exported from COBRA Toolbox (hongzhonglu/yeast_GEM_multi_omics_analysis), a genome-scale metabolic model of Saccharomyces cerevisiae S288C: 239 reactions and 21 genes (part 2 of 2).

- diglyceride (1-18:0, 2-18:1) + phosphatidylcholine (1-16:0, 2-16:1) ⇌ triglyceride (1-18:0, 2-18:1, 3-16:1) + 1-acylglycerophosphocholine (16:0) in the cytoplasm. PC (1-16:0, 2-16:1) diacylglycerol (1-18:0, 2-18:1) acyltransferase, ER membrane, encoded by LRO1 [YNR008W].
- diglyceride (1-18:0, 2-18:1) + phosphatidylcholine (1-16:1, 2-16:1) ⇌ triglyceride (1-18:0, 2-18:1, 3-16:1) + 1-acylglycerophosphocholine (16:1) in the cytoplasm. PC (1-16:1, 2-16:1) diacylglycerol (1-18:0, 2-18:1) acyltransferase, ER membrane, encoded by LRO1 [YNR008W].
- diglyceride (1-18:0, 2-18:1) + phosphatidylcholine (1-18:1, 2-16:1) ⇌ triglyceride (1-18:0, 2-18:1, 3-16:1) + 1-acylglycerophosphocholine (18:1) in the cytoplasm. PC (1-18:1, 2-16:1) diacylglycerol (1-18:0, 2-18:1) acyltransferase, ER membrane, encoded by LRO1 [YNR008W].
- diglyceride (1-18:0, 2-18:1) + phosphatidylcholine (1-18:1, 2-18:1) ⇌ triglyceride (1-18:0, 2-18:1, 3-18:1) + 1-acylglycerophosphocholine (18:1) in the cytoplasm. PC (1-18:1, 2-18:1) diacylglycerol (1-18:0, 2-18:1) acyltransferase, ER membrane, encoded by LRO1 [YNR008W].
- diglyceride (1-18:0, 2-18:1) + phosphatidylethanolamine (1-16:0, 2-18:1) ⇌ triglyceride (1-18:0, 2-18:1, 3-18:1) + 1-acylglycerophosphoethanolamine (16:0) in the cytoplasm. PE (1-16:0, 2-18:1) diacylglycerol (1-18:0, 2-18:1) acyltransferase, ER membrane, encoded by LRO1 [YNR008W].
- diglyceride (1-18:0, 2-18:1) + phosphatidylethanolamine (1-16:1, 2-18:1) ⇌ triglyceride (1-18:0, 2-18:1, 3-18:1) + 1-acylglycerophosphoethanolamine (16:1) in the cytoplasm. PE (1-16:1, 2-18:1) diacylglycerol (1-18:0, 2-18:1) acyltransferase, ER membrane, encoded by LRO1 [YNR008W].
- diglyceride (1-18:0, 2-18:1) + phosphatidylethanolamine (1-18:0, 2-18:1) ⇌ triglyceride (1-18:0, 2-18:1, 3-18:1) + 1-acylglycerophosphoethanolamine (18:0) in the cytoplasm. PE (1-18:0, 2-18:1) diacylglycerol (1-18:0, 2-18:1) acyltransferase, ER membrane, encoded by LRO1 [YNR008W].
- diglyceride (1-18:0, 2-18:1) + phosphatidylethanolamine (1-18:1, 2-18:1) ⇌ triglyceride (1-18:0, 2-18:1, 3-18:1) + 1-acylglycerophosphoethanolamine (18:1) in the cytoplasm. PE (1-18:1, 2-18:1) diacylglycerol (1-18:0, 2-18:1) acyltransferase, ER membrane, encoded by LRO1 [YNR008W].
- diglyceride (1-18:0, 2-18:1) + phosphatidylcholine (1-16:0, 2-18:1) ⇌ triglyceride (1-18:0, 2-18:1, 3-18:1) + 1-acylglycerophosphocholine (16:0) in the cytoplasm. PC (1-16:0, 2-18:1) diacylglycerol (1-18:0, 2-18:1) acyltransferase, ER membrane, encoded by LRO1 [YNR008W].
- diglyceride (1-18:0, 2-18:1) + phosphatidylcholine (1-16:1, 2-18:1) ⇌ triglyceride (1-18:0, 2-18:1, 3-18:1) + 1-acylglycerophosphocholine (16:1) in the cytoplasm. PC (1-16:1, 2-18:1) diacylglycerol (1-18:0, 2-18:1) acyltransferase, ER membrane, encoded by LRO1 [YNR008W].
- diglyceride (1-18:0, 2-18:1) + phosphatidylcholine (1-18:0, 2-18:1) ⇌ triglyceride (1-18:0, 2-18:1, 3-18:1) + 1-acylglycerophosphocholine (18:0) in the cytoplasm. PC (1-18:0, 2-18:1) diacylglycerol (1-18:0, 2-18:1) acyltransferase, ER membrane, encoded by LRO1 [YNR008W].
- diglyceride (1-18:1, 2-18:1) + phosphatidylcholine (1-18:0, 2-16:1) ⇌ triglyceride (1-18:1, 2-18:1, 3-16:1) + 1-acylglycerophosphocholine (18:0) in the cytoplasm. PC (1-18:0, 2-16:1) diacylglycerol (1-18:1, 2-18:1) acyltransferase, ER membrane, encoded by LRO1 [YNR008W].
- diglyceride (1-18:1, 2-18:1) + phosphatidylethanolamine (1-16:0, 2-16:1) ⇌ triglyceride (1-18:1, 2-18:1, 3-16:1) + 1-acylglycerophosphoethanolamine (16:0) in the cytoplasm. PE (1-16:0, 2-16:1) diacylglycerol (1-18:1, 2-18:1) acyltransferase, ER membrane, encoded by LRO1 [YNR008W].
- diglyceride (1-18:1, 2-18:1) + phosphatidylethanolamine (1-16:1, 2-16:1) ⇌ triglyceride (1-18:1, 2-18:1, 3-16:1) + 1-acylglycerophosphoethanolamine (16:1) in the cytoplasm. PE (1-16:1, 2-16:1) diacylglycerol (1-18:1, 2-18:1) acyltransferase, ER membrane, encoded by LRO1 [YNR008W].
- diglyceride (1-18:1, 2-18:1) + phosphatidylethanolamine (1-18:0, 2-16:1) ⇌ triglyceride (1-18:1, 2-18:1, 3-16:1) + 1-acylglycerophosphoethanolamine (18:0) in the cytoplasm. PE (1-18:0, 2-16:1) diacylglycerol (1-18:1, 2-18:1) acyltransferase, ER membrane, encoded by LRO1 [YNR008W].
- diglyceride (1-18:1, 2-18:1) + phosphatidylethanolamine (1-18:1, 2-16:1) ⇌ triglyceride (1-18:1, 2-18:1, 3-16:1) + 1-acylglycerophosphoethanolamine (18:1) in the cytoplasm. PE (1-18:1, 2-16:1) diacylglycerol (1-18:1, 2-18:1) acyltransferase, ER membrane, encoded by LRO1 [YNR008W].
- diglyceride (1-18:1, 2-18:1) + phosphatidylcholine (1-16:0, 2-16:1) ⇌ triglyceride (1-18:1, 2-18:1, 3-16:1) + 1-acylglycerophosphocholine (16:0) in the cytoplasm. PC (1-16:0, 2-16:1) diacylglycerol (1-18:1, 2-18:1) acyltransferase, ER membrane, encoded by LRO1 [YNR008W].
- diglyceride (1-18:1, 2-18:1) + phosphatidylcholine (1-16:1, 2-16:1) ⇌ triglyceride (1-18:1, 2-18:1, 3-16:1) + 1-acylglycerophosphocholine (16:1) in the cytoplasm. PC (1-16:1, 2-16:1) diacylglycerol (1-18:1, 2-18:1) acyltransferase, ER membrane, encoded by LRO1 [YNR008W].
- diglyceride (1-18:1, 2-18:1) + phosphatidylcholine (1-18:1, 2-16:1) ⇌ triglyceride (1-18:1, 2-18:1, 3-16:1) + 1-acylglycerophosphocholine (18:1) in the cytoplasm. PC (1-18:1, 2-16:1) diacylglycerol (1-18:1, 2-18:1) acyltransferase, ER membrane, encoded by LRO1 [YNR008W].
- diglyceride (1-18:1, 2-18:1) + phosphatidylcholine (1-18:1, 2-18:1) ⇌ triglyceride (1-18:1, 2-18:1, 3-18:1) + 1-acylglycerophosphocholine (18:1) in the cytoplasm. PC (1-18:1, 2-18:1) diacylglycerol (1-18:1, 2-18:1) acyltransferase, ER membrane, encoded by LRO1 [YNR008W].
- diglyceride (1-18:1, 2-18:1) + phosphatidylethanolamine (1-16:0, 2-18:1) ⇌ triglyceride (1-18:1, 2-18:1, 3-18:1) + 1-acylglycerophosphoethanolamine (16:0) in the cytoplasm. PE (1-16:0, 2-18:1) diacylglycerol (1-18:1, 2-18:1) acyltransferase, ER membrane, encoded by LRO1 [YNR008W].
- diglyceride (1-18:1, 2-18:1) + phosphatidylethanolamine (1-16:1, 2-18:1) ⇌ triglyceride (1-18:1, 2-18:1, 3-18:1) + 1-acylglycerophosphoethanolamine (16:1) in the cytoplasm. PE (1-16:1, 2-18:1) diacylglycerol (1-18:1, 2-18:1) acyltransferase, ER membrane, encoded by LRO1 [YNR008W].
- diglyceride (1-18:1, 2-18:1) + phosphatidylethanolamine (1-18:0, 2-18:1) ⇌ triglyceride (1-18:1, 2-18:1, 3-18:1) + 1-acylglycerophosphoethanolamine (18:0) in the cytoplasm. PE (1-18:0, 2-18:1) diacylglycerol (1-18:1, 2-18:1) acyltransferase, ER membrane, encoded by LRO1 [YNR008W].
- diglyceride (1-18:1, 2-18:1) + phosphatidylethanolamine (1-18:1, 2-18:1) ⇌ triglyceride (1-18:1, 2-18:1, 3-18:1) + 1-acylglycerophosphoethanolamine (18:1) in the cytoplasm. PE (1-18:1, 2-18:1) diacylglycerol (1-18:1, 2-18:1) acyltransferase, ER membrane, encoded by LRO1 [YNR008W].
- diglyceride (1-18:1, 2-18:1) + phosphatidylcholine (1-16:0, 2-18:1) ⇌ triglyceride (1-18:1, 2-18:1, 3-18:1) + 1-acylglycerophosphocholine (16:0) in the cytoplasm. PC (1-16:0, 2-18:1) diacylglycerol (1-18:1, 2-18:1) acyltransferase, ER membrane, encoded by LRO1 [YNR008W].
- diglyceride (1-18:1, 2-18:1) + phosphatidylcholine (1-16:1, 2-18:1) ⇌ triglyceride (1-18:1, 2-18:1, 3-18:1) + 1-acylglycerophosphocholine (16:1) in the cytoplasm. PC (1-16:1, 2-18:1) diacylglycerol (1-18:1, 2-18:1) acyltransferase, ER membrane, encoded by LRO1 [YNR008W].
- diglyceride (1-18:1, 2-18:1) + phosphatidylcholine (1-18:0, 2-18:1) ⇌ triglyceride (1-18:1, 2-18:1, 3-18:1) + 1-acylglycerophosphocholine (18:0) in the cytoplasm. PC (1-18:0, 2-18:1) diacylglycerol (1-18:1, 2-18:1) acyltransferase, ER membrane, encoded by LRO1 [YNR008W].
- stearoyl-CoA + diglyceride (1-16:1, 2-16:1) → coenzyme A + triglyceride (1-16:1, 2-16:1, 3-18:0) in the cytoplasm. diacylglycerol acyltransferase (1-16:1, 2-16:1, 3-18:0), ER membrane, encoded by ARE1 [YCR048W] or ARE2 [YNR019W] or DGA1 [YOR245C].
- oleoyl-CoA + diglyceride (1-16:1, 2-16:1) → coenzyme A + triglyceride (1-16:1, 2-16:1, 3-18:1) in the cytoplasm. diacylglycerol acyltransferase (1-16:1, 2-16:1, 3-18:1), ER membrane, encoded by ARE1 [YCR048W] or ARE2 [YNR019W] or DGA1 [YOR245C].
- oleoyl-CoA + 1-acyl-sn-glycerol 3-phosphate (16:1) → coenzyme A + phosphatidate (1-16:1, 2-18:1) in the cytoplasm. 1-acyl-sn-glycerol-3-phosphate acyltransferase (1-16:1, 2-18:1), ER membrane, encoded by SLC1 [YDL052C] or ALE1 [YOR175C].
- 2 H+ + stearoyl-CoA + glycerol 3-phosphate → coenzyme A + 1-acyl-sn-glycerol 3-phosphate (18:0) in the cytoplasm. glycerol-3-phosphate acyltransferase (18:0), ER membrane, encoded by GPT2 [YKR067W]. model.S(1281,1002) curated (PR #222)
- palmitoleoyl-CoA(4-) + 1-acyl-sn-glycerol 3-phosphate (18:0) → coenzyme A + phosphatidate (1-18:0, 2-16:1) in the cytoplasm. 1-acyl-sn-glycerol-3-phosphate acyltransferase (1-18:0, 2-16:1), ER membrane, encoded by ALE1 [YOR175C].
- oleoyl-CoA + 1-acyl-sn-glycerol 3-phosphate (18:0) → coenzyme A + phosphatidate (1-18:0, 2-18:1) in the cytoplasm. 1-acyl-sn-glycerol-3-phosphate acyltransferase (1-18:0, 2-18:1), ER membrane, encoded by SLC1 [YDL052C] or ALE1 [YOR175C].
- 2 H+ + palmitoyl-CoA + dihydroxyacetone phosphate → coenzyme A + acylglycerone phosphate (16:0) in the cytoplasm. dihydroxyacetone phosphate acyltransferase (16:0), ER membrane, encoded by SCT1 [YBL011W] or GPT2 [YKR067W]. model.S(1281,1004) curated (PR #222)
- 2 H+ + palmitoleoyl-CoA(4-) + dihydroxyacetone phosphate → coenzyme A + acylglycerone phosphate (16:1) in the cytoplasm. dihydroxyacetone phosphate acyltransferase (16:1), ER membrane, encoded by SCT1 [YBL011W] or GPT2 [YKR067W]. model.S(1281,1005) curated (PR #222)
- oleoyl-CoA + 1-acyl-sn-glycerol 3-phosphate (18:1) → coenzyme A + phosphatidate (1-18:1, 2-18:1) in the cytoplasm. 1-acyl-sn-glycerol-3-phosphate acyltransferase (1-18:1, 2-18:1), ER membrane, encoded by SLC1 [YDL052C] or ALE1 [YOR175C].
- oleoyl-CoA + 1-acyl-sn-glycerol 3-phosphate (16:0) → coenzyme A + phosphatidate (1-16:0, 2-18:1) in the cytoplasm. 1-acyl-sn-glycerol-3-phosphate acyltransferase (1-16:0, 2-18:1), lipid particle, encoded by SLC1 [YDL052C] or TGL4 [YKR089C] or TGL5 [YOR081C].
- oleoyl-CoA + 1-acyl-sn-glycerol 3-phosphate (16:1) → coenzyme A + phosphatidate (1-16:1, 2-18:1) in the cytoplasm. 1-acyl-sn-glycerol-3-phosphate acyltransferase (1-16:1, 2-18:1), lipid particle, encoded by SLC1 [YDL052C] or TGL4 [YKR089C] or TGL5 [YOR081C].
- oleoyl-CoA + 1-acyl-sn-glycerol 3-phosphate (18:0) → coenzyme A + phosphatidate (1-18:0, 2-18:1) in the cytoplasm. 1-acyl-sn-glycerol-3-phosphate acyltransferase (1-18:0, 2-18:1), lipid particle, encoded by SLC1 [YDL052C] or TGL4 [YKR089C] or TGL5 [YOR081C].
- oleoyl-CoA + 1-acyl-sn-glycerol 3-phosphate (18:1) → coenzyme A + phosphatidate (1-18:1, 2-18:1) in the cytoplasm. 1-acyl-sn-glycerol-3-phosphate acyltransferase (1-18:1, 2-18:1), lipid particle, encoded by SLC1 [YDL052C] or TGL4 [YKR089C] or TGL5 [YOR081C].
- palmitoyl-CoA + diglyceride (1-16:0, 2-16:1) → coenzyme A + triglyceride (1-16:0, 2-16:1, 3-16:0) in the cytoplasm. diacylglycerol acyltransferase (1-16:0, 2-16:1, 3-16:0), ER membrane, encoded by ARE1 [YCR048W] or ARE2 [YNR019W] or DGA1 [YOR245C].
- palmitoyl-CoA + diglyceride (1-16:0, 2-18:1) → coenzyme A + triglyceride (1-16:0, 2-18:1, 3-16:0) in the cytoplasm. diacylglycerol acyltransferase (1-16:0, 2-18:1, 3-16:0), ER membrane, encoded by ARE1 [YCR048W] or ARE2 [YNR019W] or DGA1 [YOR245C].
- palmitoyl-CoA + diglyceride (1-16:1, 2-18:1) → coenzyme A + triglyceride (1-16:1, 2-18:1, 3-16:0) in the cytoplasm. diacylglycerol acyltransferase (1-16:1, 2-18:1, 3-16:0), ER membrane, encoded by ARE1 [YCR048W] or ARE2 [YNR019W] or DGA1 [YOR245C].
- palmitoyl-CoA + diglyceride (1-18:0, 2-16:1) → coenzyme A + triglyceride (1-18:0, 2-16:1, 3-16:0) in the cytoplasm. diacylglycerol acyltransferase (1-18:0, 2-16:1, 3-16:0), ER membrane, encoded by ARE1 [YCR048W] or ARE2 [YNR019W] or DGA1 [YOR245C].
- palmitoyl-CoA + diglyceride (1-18:0, 2-18:1) → coenzyme A + triglyceride (1-18:0, 2-18:1, 3-16:0) in the cytoplasm. diacylglycerol acyltransferase (1-18:0, 2-18:1, 3-16:0), ER membrane, encoded by ARE1 [YCR048W] or ARE2 [YNR019W] or DGA1 [YOR245C].
- palmitoyl-CoA + diglyceride (1-18:1, 2-16:1) → coenzyme A + triglyceride (1-18:1, 2-16:1, 3-16:0) in the cytoplasm. diacylglycerol acyltransferase (1-18:1, 2-16:1, 3-16:0), ER membrane, encoded by ARE1 [YCR048W] or ARE2 [YNR019W] or DGA1 [YOR245C].
- palmitoyl-CoA + diglyceride (1-18:1, 2-18:1) → coenzyme A + triglyceride (1-18:1, 2-18:1, 3-16:0) in the cytoplasm. diacylglycerol acyltransferase (1-18:1, 2-18:1, 3-16:0), ER membrane, encoded by ARE1 [YCR048W] or ARE2 [YNR019W] or DGA1 [YOR245C].
- palmitoleoyl-CoA(4-) + diglyceride (1-16:0, 2-16:1) → coenzyme A + triglyceride (1-16:0, 2-16:1, 3-16:1) in the cytoplasm. diacylglycerol acyltransferase (1-16:0, 2-16:1, 3-16:1), ER membrane, encoded by ARE1 [YCR048W] or ARE2 [YNR019W] or DGA1 [YOR245C].
- palmitoleoyl-CoA(4-) + diglyceride (1-16:0, 2-18:1) → coenzyme A + triglyceride (1-16:0, 2-18:1, 3-16:1) in the cytoplasm. diacylglycerol acyltransferase (1-16:0, 2-18:1, 3-16:1), ER membrane, encoded by ARE1 [YCR048W] or ARE2 [YNR019W] or DGA1 [YOR245C].
- palmitoleoyl-CoA(4-) + diglyceride (1-16:1, 2-18:1) → coenzyme A + triglyceride (1-16:1, 2-18:1, 3-16:1) in the cytoplasm. diacylglycerol acyltransferase (1-16:1, 2-18:1, 3-16:1), ER membrane, encoded by ARE1 [YCR048W] or ARE2 [YNR019W] or DGA1 [YOR245C].
- palmitoleoyl-CoA(4-) + diglyceride (1-18:0, 2-16:1) → coenzyme A + triglyceride (1-18:0, 2-16:1, 3-16:1) in the cytoplasm. diacylglycerol acyltransferase (1-18:0, 2-16:1, 3-16:1), ER membrane, encoded by ARE1 [YCR048W] or ARE2 [YNR019W] or DGA1 [YOR245C].
- palmitoleoyl-CoA(4-) + diglyceride (1-18:0, 2-18:1) → coenzyme A + triglyceride (1-18:0, 2-18:1, 3-16:1) in the cytoplasm. diacylglycerol acyltransferase (1-18:0, 2-18:1, 3-16:1), ER membrane, encoded by ARE1 [YCR048W] or ARE2 [YNR019W] or DGA1 [YOR245C].
- palmitoleoyl-CoA(4-) + diglyceride (1-18:1, 2-16:1) → coenzyme A + triglyceride (1-18:1, 2-16:1, 3-16:1) in the cytoplasm. diacylglycerol acyltransferase (1-18:1, 2-16:1, 3-16:1), ER membrane, encoded by ARE1 [YCR048W] or ARE2 [YNR019W] or DGA1 [YOR245C].
- palmitoleoyl-CoA(4-) + diglyceride (1-18:1, 2-18:1) → coenzyme A + triglyceride (1-18:1, 2-18:1, 3-16:1) in the cytoplasm. diacylglycerol acyltransferase (1-18:1, 2-18:1, 3-16:1), ER membrane, encoded by ARE1 [YCR048W] or ARE2 [YNR019W] or DGA1 [YOR245C].
- stearoyl-CoA + diglyceride (1-16:0, 2-16:1) → coenzyme A + triglyceride (1-16:0, 2-16:1, 3-18:0) in the cytoplasm. diacylglycerol acyltransferase (1-16:0, 2-16:1, 3-18:0), ER membrane, encoded by ARE1 [YCR048W] or ARE2 [YNR019W] or DGA1 [YOR245C].
- stearoyl-CoA + diglyceride (1-16:0, 2-18:1) → coenzyme A + triglyceride (1-16:0, 2-18:1, 3-18:0) in the cytoplasm. diacylglycerol acyltransferase (1-16:0, 2-18:1, 3-18:0), ER membrane, encoded by ARE1 [YCR048W] or ARE2 [YNR019W] or DGA1 [YOR245C].
- stearoyl-CoA + diglyceride (1-16:1, 2-18:1) → coenzyme A + triglyceride (1-16:1, 2-18:1, 3-18:0) in the cytoplasm. diacylglycerol acyltransferase (1-16:1, 2-18:1, 3-18:0), ER membrane, encoded by ARE1 [YCR048W] or ARE2 [YNR019W] or DGA1 [YOR245C].
- stearoyl-CoA + diglyceride (1-18:0, 2-16:1) → coenzyme A + triglyceride (1-18:0, 2-16:1, 3-18:0) in the cytoplasm. diacylglycerol acyltransferase (1-18:0, 2-16:1, 3-18:0), ER membrane, encoded by ARE1 [YCR048W] or ARE2 [YNR019W] or DGA1 [YOR245C].
- stearoyl-CoA + diglyceride (1-18:0, 2-18:1) → coenzyme A + triglyceride (1-18:0, 2-18:1, 3-18:0) in the cytoplasm. diacylglycerol acyltransferase (1-18:0, 2-18:1, 3-18:0), ER membrane, encoded by ARE1 [YCR048W] or ARE2 [YNR019W] or DGA1 [YOR245C].
- stearoyl-CoA + diglyceride (1-18:1, 2-16:1) → coenzyme A + triglyceride (1-18:1, 2-16:1, 3-18:0) in the cytoplasm. diacylglycerol acyltransferase (1-18:1, 2-16:1, 3-18:0), ER membrane, encoded by ARE1 [YCR048W] or ARE2 [YNR019W] or DGA1 [YOR245C].
- stearoyl-CoA + diglyceride (1-18:1, 2-18:1) → coenzyme A + triglyceride (1-18:1, 2-18:1, 3-18:0) in the cytoplasm. diacylglycerol acyltransferase (1-18:1, 2-18:1, 3-18:0), ER membrane, encoded by ARE1 [YCR048W] or ARE2 [YNR019W] or DGA1 [YOR245C].
- oleoyl-CoA + diglyceride (1-16:0, 2-16:1) → coenzyme A + triglyceride (1-16:0, 2-16:1, 3-18:1) in the cytoplasm. diacylglycerol acyltransferase (1-16:0, 2-16:1, 3-18:1), ER membrane, encoded by ARE1 [YCR048W] or ARE2 [YNR019W] or DGA1 [YOR245C].
- oleoyl-CoA + diglyceride (1-16:0, 2-18:1) → coenzyme A + triglyceride (1-16:0, 2-18:1, 3-18:1) in the cytoplasm. diacylglycerol acyltransferase (1-16:0, 2-18:1, 3-18:1), ER membrane, encoded by ARE1 [YCR048W] or ARE2 [YNR019W] or DGA1 [YOR245C].
- oleoyl-CoA + diglyceride (1-16:1, 2-18:1) → coenzyme A + triglyceride (1-16:1, 2-18:1, 3-18:1) in the cytoplasm. diacylglycerol acyltransferase (1-16:1, 2-18:1, 3-18:1), ER membrane, encoded by ARE1 [YCR048W] or ARE2 [YNR019W] or DGA1 [YOR245C].
- oleoyl-CoA + diglyceride (1-18:0, 2-16:1) → coenzyme A + triglyceride (1-18:0, 2-16:1, 3-18:1) in the cytoplasm. diacylglycerol acyltransferase (1-18:0, 2-16:1, 3-18:1), ER membrane, encoded by ARE1 [YCR048W] or ARE2 [YNR019W] or DGA1 [YOR245C].
- oleoyl-CoA + diglyceride (1-18:0, 2-18:1) → coenzyme A + triglyceride (1-18:0, 2-18:1, 3-18:1) in the cytoplasm. diacylglycerol acyltransferase (1-18:0, 2-18:1, 3-18:1), ER membrane, encoded by ARE1 [YCR048W] or ARE2 [YNR019W] or DGA1 [YOR245C].
- oleoyl-CoA + diglyceride (1-18:1, 2-16:1) → coenzyme A + triglyceride (1-18:1, 2-16:1, 3-18:1) in the cytoplasm. diacylglycerol acyltransferase (1-18:1, 2-16:1, 3-18:1), ER membrane, encoded by ARE1 [YCR048W] or ARE2 [YNR019W] or DGA1 [YOR245C].
- oleoyl-CoA + diglyceride (1-18:1, 2-18:1) → coenzyme A + triglyceride (1-18:1, 2-18:1, 3-18:1) in the cytoplasm. diacylglycerol acyltransferase (1-18:1, 2-18:1, 3-18:1), ER membrane, encoded by ARE1 [YCR048W] or ARE2 [YNR019W] or DGA1 [YOR245C].
- palmitoyl-CoA + diglyceride (1-16:0, 2-16:1) → coenzyme A + triglyceride (1-16:0, 2-16:1, 3-16:0) in the cytoplasm. diacylglycerol acyltransferase (1-16:0, 2-16:1, 3-16:0), lipid particle, encoded by DGA1 [YOR245C].
- palmitoyl-CoA + diglyceride (1-16:0, 2-18:1) → coenzyme A + triglyceride (1-16:0, 2-18:1, 3-16:0) in the cytoplasm. diacylglycerol acyltransferase (1-16:0, 2-18:1, 3-16:0), lipid particle, encoded by DGA1 [YOR245C].
- palmitoyl-CoA + diglyceride (1-16:1, 2-16:1) → coenzyme A + triglyceride (1-16:1, 2-16:1, 3-16:0) in the cytoplasm. diacylglycerol acyltransferase (1-16:1, 2-16:1, 3-16:0), lipid particle, encoded by DGA1 [YOR245C].
- palmitoyl-CoA + diglyceride (1-16:1, 2-18:1) → coenzyme A + triglyceride (1-16:1, 2-18:1, 3-16:0) in the cytoplasm. diacylglycerol acyltransferase (1-16:1, 2-18:1, 3-16:0), lipid particle, encoded by DGA1 [YOR245C].
- palmitoyl-CoA + diglyceride (1-18:0, 2-16:1) → coenzyme A + triglyceride (1-18:0, 2-16:1, 3-16:0) in the cytoplasm. diacylglycerol acyltransferase (1-18:0, 2-16:1, 3-16:0), lipid particle, encoded by DGA1 [YOR245C].
- palmitoyl-CoA + diglyceride (1-18:0, 2-18:1) → coenzyme A + triglyceride (1-18:0, 2-18:1, 3-16:0) in the cytoplasm. diacylglycerol acyltransferase (1-18:0, 2-18:1, 3-16:0), lipid particle, encoded by DGA1 [YOR245C].
- palmitoyl-CoA + diglyceride (1-18:1, 2-16:1) → coenzyme A + triglyceride (1-18:1, 2-16:1, 3-16:0) in the cytoplasm. diacylglycerol acyltransferase (1-18:1, 2-16:1, 3-16:0), lipid particle, encoded by DGA1 [YOR245C].
- palmitoyl-CoA + diglyceride (1-18:1, 2-18:1) → coenzyme A + triglyceride (1-18:1, 2-18:1, 3-16:0) in the cytoplasm. diacylglycerol acyltransferase (1-18:1, 2-18:1, 3-16:0), lipid particle, encoded by DGA1 [YOR245C].
- palmitoleoyl-CoA(4-) + diglyceride (1-16:0, 2-16:1) → coenzyme A + triglyceride (1-16:0, 2-16:1, 3-16:1) in the cytoplasm. diacylglycerol acyltransferase (1-16:0, 2-16:1, 3-16:1), lipid particle, encoded by DGA1 [YOR245C].
- palmitoleoyl-CoA(4-) + diglyceride (1-16:0, 2-18:1) → coenzyme A + triglyceride (1-16:0, 2-18:1, 3-16:1) in the cytoplasm. diacylglycerol acyltransferase (1-16:0, 2-18:1, 3-16:1), lipid particle, encoded by DGA1 [YOR245C].
- palmitoleoyl-CoA(4-) + diglyceride (1-16:1, 2-16:1) → coenzyme A + triglyceride (1-16:1, 2-16:1, 3-16:1) in the cytoplasm. diacylglycerol acyltransferase (1-16:1, 2-16:1, 3-16:1), lipid particle, encoded by DGA1 [YOR245C].
- palmitoleoyl-CoA(4-) + diglyceride (1-16:1, 2-18:1) → coenzyme A + triglyceride (1-16:1, 2-18:1, 3-16:1) in the cytoplasm. diacylglycerol acyltransferase (1-16:1, 2-18:1, 3-16:1), lipid particle, encoded by DGA1 [YOR245C].
- palmitoleoyl-CoA(4-) + diglyceride (1-18:0, 2-16:1) → coenzyme A + triglyceride (1-18:0, 2-16:1, 3-16:1) in the cytoplasm. diacylglycerol acyltransferase (1-18:0, 2-16:1, 3-16:1), lipid particle, encoded by DGA1 [YOR245C].
- palmitoleoyl-CoA(4-) + diglyceride (1-18:0, 2-18:1) → coenzyme A + triglyceride (1-18:0, 2-18:1, 3-16:1) in the cytoplasm. diacylglycerol acyltransferase (1-18:0, 2-18:1, 3-16:1), lipid particle, encoded by DGA1 [YOR245C].
- palmitoleoyl-CoA(4-) + diglyceride (1-18:1, 2-16:1) → coenzyme A + triglyceride (1-18:1, 2-16:1, 3-16:1) in the cytoplasm. diacylglycerol acyltransferase (1-18:1, 2-16:1, 3-16:1), lipid particle, encoded by DGA1 [YOR245C].
- palmitoleoyl-CoA(4-) + diglyceride (1-18:1, 2-18:1) → coenzyme A + triglyceride (1-18:1, 2-18:1, 3-16:1) in the cytoplasm. diacylglycerol acyltransferase (1-18:1, 2-18:1, 3-16:1), lipid particle, encoded by DGA1 [YOR245C].
- stearoyl-CoA + diglyceride (1-16:0, 2-16:1) → coenzyme A + triglyceride (1-16:0, 2-16:1, 3-18:0) in the cytoplasm. diacylglycerol acyltransferase (1-16:0, 2-16:1, 3-18:0), lipid particle, encoded by DGA1 [YOR245C].
- stearoyl-CoA + diglyceride (1-16:0, 2-18:1) → coenzyme A + triglyceride (1-16:0, 2-18:1, 3-18:0) in the cytoplasm. diacylglycerol acyltransferase (1-16:0, 2-18:1, 3-18:0), lipid particle, encoded by DGA1 [YOR245C].
- stearoyl-CoA + diglyceride (1-16:1, 2-16:1) → coenzyme A + triglyceride (1-16:1, 2-16:1, 3-18:0) in the cytoplasm. diacylglycerol acyltransferase (1-16:1, 2-16:1, 3-18:0), lipid particle, encoded by DGA1 [YOR245C].
- stearoyl-CoA + diglyceride (1-16:1, 2-18:1) → coenzyme A + triglyceride (1-16:1, 2-18:1, 3-18:0) in the cytoplasm. diacylglycerol acyltransferase (1-16:1, 2-18:1, 3-18:0), lipid particle, encoded by DGA1 [YOR245C].
- stearoyl-CoA + diglyceride (1-18:0, 2-16:1) → coenzyme A + triglyceride (1-18:0, 2-16:1, 3-18:0) in the cytoplasm. diacylglycerol acyltransferase (1-18:0, 2-16:1, 3-18:0), lipid particle, encoded by DGA1 [YOR245C].
- stearoyl-CoA + diglyceride (1-18:0, 2-18:1) → coenzyme A + triglyceride (1-18:0, 2-18:1, 3-18:0) in the cytoplasm. diacylglycerol acyltransferase (1-18:0, 2-18:1, 3-18:0), lipid particle, encoded by DGA1 [YOR245C].
- stearoyl-CoA + diglyceride (1-18:1, 2-16:1) → coenzyme A + triglyceride (1-18:1, 2-16:1, 3-18:0) in the cytoplasm. diacylglycerol acyltransferase (1-18:1, 2-16:1, 3-18:0), lipid particle, encoded by DGA1 [YOR245C].
- stearoyl-CoA + diglyceride (1-18:1, 2-18:1) → coenzyme A + triglyceride (1-18:1, 2-18:1, 3-18:0) in the cytoplasm. diacylglycerol acyltransferase (1-18:1, 2-18:1, 3-18:0), lipid particle, encoded by DGA1 [YOR245C].
- oleoyl-CoA + diglyceride (1-16:0, 2-16:1) → coenzyme A + triglyceride (1-16:0, 2-16:1, 3-18:1) in the cytoplasm. diacylglycerol acyltransferase (1-16:0, 2-16:1, 3-18:1), lipid particle, encoded by DGA1 [YOR245C].
- oleoyl-CoA + diglyceride (1-16:0, 2-18:1) → coenzyme A + triglyceride (1-16:0, 2-18:1, 3-18:1) in the cytoplasm. diacylglycerol acyltransferase (1-16:0, 2-18:1, 3-18:1), lipid particle, encoded by DGA1 [YOR245C].
- oleoyl-CoA + diglyceride (1-16:1, 2-16:1) → coenzyme A + triglyceride (1-16:1, 2-16:1, 3-18:1) in the cytoplasm. diacylglycerol acyltransferase (1-16:1, 2-16:1, 3-18:1), lipid particle, encoded by DGA1 [YOR245C].
- oleoyl-CoA + diglyceride (1-16:1, 2-18:1) → coenzyme A + triglyceride (1-16:1, 2-18:1, 3-18:1) in the cytoplasm. diacylglycerol acyltransferase (1-16:1, 2-18:1, 3-18:1), lipid particle, encoded by DGA1 [YOR245C].
- oleoyl-CoA + diglyceride (1-18:0, 2-16:1) → coenzyme A + triglyceride (1-18:0, 2-16:1, 3-18:1) in the cytoplasm. diacylglycerol acyltransferase (1-18:0, 2-16:1, 3-18:1), lipid particle, encoded by DGA1 [YOR245C].
- oleoyl-CoA + diglyceride (1-18:0, 2-18:1) → coenzyme A + triglyceride (1-18:0, 2-18:1, 3-18:1) in the cytoplasm. diacylglycerol acyltransferase (1-18:0, 2-18:1, 3-18:1), lipid particle, encoded by DGA1 [YOR245C].
- oleoyl-CoA + diglyceride (1-18:1, 2-16:1) → coenzyme A + triglyceride (1-18:1, 2-16:1, 3-18:1) in the cytoplasm. diacylglycerol acyltransferase (1-18:1, 2-16:1, 3-18:1), lipid particle, encoded by DGA1 [YOR245C].
- oleoyl-CoA + diglyceride (1-18:1, 2-18:1) → coenzyme A + triglyceride (1-18:1, 2-18:1, 3-18:1) in the cytoplasm. diacylglycerol acyltransferase (1-18:1, 2-18:1, 3-18:1), lipid particle, encoded by DGA1 [YOR245C].
- H2O + 1-acyl-sn-glycerol 3-phosphate (16:0) → 2 H+ + phosphate + 1-monoglyceride (16:0) in the cytoplasm. lysoPA phosphatase (16:0), cytoplasm, encoded by PHM8 [YER037W]. model.S(601,1914) curated (PR #222)
- H2O + 1-acyl-sn-glycerol 3-phosphate (16:1) → 2 H+ + phosphate + 1-monoglyceride (16:1) in the cytoplasm. lysoPA phosphatase (16:1), cytoplasm, encoded by PHM8 [YER037W]. model.S(601,1915) curated (PR #222)
- H2O + 1-acyl-sn-glycerol 3-phosphate (18:0) → 2 H+ + phosphate + 1-monoglyceride (18:0) in the cytoplasm. lysoPA phosphatase (18:0), cytoplasm, encoded by PHM8 [YER037W]. model.S(601,1916) curated (PR #222)
- H2O + 1-acyl-sn-glycerol 3-phosphate (18:1) → 2 H+ + phosphate + 1-monoglyceride (18:1) in the cytoplasm. lysoPA phosphatase (18:1), cytoplasm, encoded by PHM8 [YER037W]. model.S(601,1917) curated (PR #222)
- H2O + 1-monoglyceride (16:0) → H+ + palmitate + glycerol in the cytoplasm. MAG lipase (1-16:0), lipid particle, encoded by YJU3 [YKL094W].
- H2O + 1-monoglyceride (16:1) → H+ + palmitoleate + glycerol in the cytoplasm. MAG lipase (1-16:1), lipid particle, encoded by YJU3 [YKL094W].
- H2O + 1-monoglyceride (18:0) → H+ + stearate + glycerol in the cytoplasm. MAG lipase (1-18:0), lipid particle, encoded by YJU3 [YKL094W].
- H2O + 1-monoglyceride (18:1) → H+ + oleate + glycerol in the cytoplasm. MAG lipase (1-18:1), lipid particle, encoded by YJU3 [YKL094W].
- phosphatidate (1-16:0, 2-16:1) + H+ + ATP ⇌ ADP + 1,2-diacylglycerol 3-diphosphate (1-16:0, 2-16:1) in the cytoplasm. PA kinase (1-16:0, 2-16:1), Golgi membrane, no gene assigned. model.S(1640,2934) curated (PR #222)
- phosphatidate (1-16:1, 2-16:1) + H+ + ATP ⇌ ADP + 1,2-diacylglycerol 3-diphosphate (1-16:1, 2-16:1) in the cytoplasm. PA kinase (1-16:1, 2-16:1), Golgi membrane, no gene assigned. model.S(1640,2935) curated (PR #222)
- phosphatidate (1-18:0, 2-16:1) + H+ + ATP ⇌ ADP + 1,2-diacylglycerol 3-diphosphate (1-18:0, 2-16:1) in the cytoplasm. PA kinase (1-18:0, 2-16:1), Golgi membrane, no gene assigned. model.S(1640,2936) curated (PR #222)
- phosphatidate (1-18:1, 2-16:1) + H+ + ATP ⇌ ADP + 1,2-diacylglycerol 3-diphosphate (1-18:1, 2-16:1) in the cytoplasm. PA kinase (1-18:1, 2-16:1), Golgi membrane, no gene assigned. model.S(1640,2937) curated (PR #222)
- phosphatidate (1-16:0, 2-18:1) + H+ + ATP ⇌ ADP + 1,2-diacylglycerol 3-diphosphate (1-16:0, 2-18:1) in the cytoplasm. PA kinase (1-16:0, 2-18:1), Golgi membrane, no gene assigned. model.S(1640,2938) curated (PR #222)
- phosphatidate (1-16:1, 2-18:1) + H+ + ATP ⇌ ADP + 1,2-diacylglycerol 3-diphosphate (1-16:1, 2-18:1) in the cytoplasm. PA kinase (1-16:1, 2-18:1), Golgi membrane, no gene assigned. model.S(1640,2939) curated (PR #222)
- phosphatidate (1-18:0, 2-18:1) + H+ + ATP ⇌ ADP + 1,2-diacylglycerol 3-diphosphate (1-18:0, 2-18:1) in the cytoplasm. PA kinase (1-18:0, 2-18:1), Golgi membrane, no gene assigned. model.S(1640,2940) curated (PR #222)
- phosphatidate (1-18:1, 2-18:1) + H+ + ATP ⇌ ADP + 1,2-diacylglycerol 3-diphosphate (1-18:1, 2-18:1) in the cytoplasm. PA kinase (1-18:1, 2-18:1), Golgi membrane, no gene assigned. model.S(1640,2941) curated (PR #222)
- phosphatidate (1-16:0, 2-16:1) + H+ + ATP ⇌ ADP + 1,2-diacylglycerol 3-diphosphate (1-16:0, 2-16:1) in the cytoplasm. PA kinase (1-16:0, 2-16:1), vacuolar membrane, no gene assigned. model.S(1658,2942) curated (PR #222)
- phosphatidate (1-16:1, 2-16:1) + H+ + ATP ⇌ ADP + 1,2-diacylglycerol 3-diphosphate (1-16:1, 2-16:1) in the cytoplasm. PA kinase (1-16:1, 2-16:1), vacuolar membrane, no gene assigned. model.S(1658,2943) curated (PR #222)
- phosphatidate (1-18:0, 2-16:1) + H+ + ATP ⇌ ADP + 1,2-diacylglycerol 3-diphosphate (1-18:0, 2-16:1) in the cytoplasm. PA kinase (1-18:0, 2-16:1), vacuolar membrane, no gene assigned. model.S(1658,2944) curated (PR #222)
- phosphatidate (1-18:1, 2-16:1) + H+ + ATP ⇌ ADP + 1,2-diacylglycerol 3-diphosphate (1-18:1, 2-16:1) in the cytoplasm. PA kinase (1-18:1, 2-16:1), vacuolar membrane, no gene assigned. model.S(1658,2945) curated (PR #222)
- phosphatidate (1-16:0, 2-18:1) + H+ + ATP ⇌ ADP + 1,2-diacylglycerol 3-diphosphate (1-16:0, 2-18:1) in the cytoplasm. PA kinase (1-16:0, 2-18:1), vacuolar membrane, no gene assigned. model.S(1658,2946) curated (PR #222)
- phosphatidate (1-16:1, 2-18:1) + H+ + ATP ⇌ ADP + 1,2-diacylglycerol 3-diphosphate (1-16:1, 2-18:1) in the cytoplasm. PA kinase (1-16:1, 2-18:1), vacuolar membrane, no gene assigned. model.S(1658,2947) curated (PR #222)
- phosphatidate (1-18:0, 2-18:1) + H+ + ATP ⇌ ADP + 1,2-diacylglycerol 3-diphosphate (1-18:0, 2-18:1) in the cytoplasm. PA kinase (1-18:0, 2-18:1), vacuolar membrane, no gene assigned. model.S(1658,2948) curated (PR #222)
- phosphatidate (1-18:1, 2-18:1) + H+ + ATP ⇌ ADP + 1,2-diacylglycerol 3-diphosphate (1-18:1, 2-18:1) in the cytoplasm. PA kinase (1-18:1, 2-18:1), vacuolar membrane, no gene assigned. model.S(1658,2949) curated (PR #222)
- Acyl-CoA + 1-acyl-sn-glycerol 3-phosphate ⇌ coenzyme A + 1,2-diacyl-sn-glycerol 3-phosphate in the cytoplasm. acyl-CoA:sn-glycerol-3-phosphate 1-O-acyltransferase, encoded by ICT1 [YLR099C] or LOA1 [YPR139C]. added after new annotation (PR #142)
- H2O + glycerol 2-phosphate(2-) → glycerol + phosphate in the cytoplasm. Glycerol-2-phosphate phosphohydrolase, no gene assigned.
- H2O + glycerol 1-phosphate → glycerol + phosphate in the cytoplasm. glycerol-1-phosphate phosphohydrolase, encoded by GPP1 [YIL053W] or GPP2 [YER062C]. added after the Biolog update (PR #149); glycerol 1-phosphate_P Source

Subsystem: Glycerolipid metabolism